A KEGG organism pathway
Organism: Bacillus sp. WP8 (Prokaryotes > Bacteria > Bacilli > Bacillus)
The steps and any description are KEGG's general ones. This genome's genes are matched to them by orthology.

[Reactions]
* Formaldehyde => Formate. Formaldehyde + NAD+ + H2O <=> Formate + NADH + H+ (R00604, EC 1.2.1.46). Catalysed by glutathione-independent formaldehyde dehydrogenase: QR42_11945.
* Chloroacetaldehyde => Chloroacetic acid. Chloroacetaldehyde + NAD+ + H2O <=> Chloroacetic acid + NADH + H+ (R05286, EC 1.2.1.3). Catalysed by aldehyde dehydrogenase (NAD+): QR42_09040, QR42_09450, QR42_17275.
* trans-3-Chloro-2-propene-1-ol => trans-3-Chloroallyl aldehyde. trans-3-Chloro-2-propene-1-ol + NAD+ <=> trans-3-Chloroallyl aldehyde + NADH + H+ (R05233, EC 1.1.1.1). Catalysed by S-(hydroxymethyl)glutathione dehydrogenase / alcohol dehydrogenase: QR42_01475; alcohol dehydrogenase, propanol-preferring: QR42_02330.
* trans-3-Chloroallyl aldehyde => trans-3-Chloroacrylic acid. trans-3-Chloroallyl aldehyde + H2O <=> trans-3-Chloroacrylic acid + 2 H+ (R05237, EC 1.2.1.3). Catalysed by aldehyde dehydrogenase (NAD+): QR42_09040, QR42_09450, QR42_17275.
* cis-3-Chloro-2-propene-1-ol => cis-3-Chloroallyl aldehyde. cis-3-Chloro-2-propene-1-ol + NAD+ <=> cis-3-Chloroallyl aldehyde + NADH + H+ (R05234, EC 1.1.1.1). Catalysed by S-(hydroxymethyl)glutathione dehydrogenase / alcohol dehydrogenase: QR42_01475; alcohol dehydrogenase, propanol-preferring: QR42_02330.
* cis-3-Chloroallyl aldehyde => cis-3-Chloroacrylic acid. cis-3-Chloroallyl aldehyde + H2O <=> cis-3-Chloroacrylic acid + 2 H+ (R05238, EC 1.2.1.3). Catalysed by aldehyde dehydrogenase (NAD+): QR42_09040, QR42_09450, QR42_17275.

[Compounds on the reference map, across all species]
CO2; Acetyl-CoA; Glyoxylate; Formate; Formaldehyde; Acetaldehyde; Glycolate; Oxalate; 3-Oxopropanoate; CO; Ethylene glycol; Acetylene; Dichloromethane; Ethylene; Ethylene oxide; trans-1,3-Dichloropropene; cis-1,3-Dichloropropene; trans-3-Chloro-2-propene-1-ol; cis-3-Chloro-2-propene-1-ol; trans-3-Chloroallyl aldehyde; trans-3-Chloroacrylic acid; cis-3-Chloroacrylic acid; 1,2-Dichloroethane; 2-Chloroethanol; Chloroacetaldehyde; Chloroacetic acid; Tetrachloroethene; Trichloroethene; trans-1,2-Dichloroethene; cis-1,2-Dichloroethene; Vinyl chloride; Trichloroethanol; TCE epoxide; Dichloroacetate; Trichloroacetate; Chloral; cis-3-Chloroallyl aldehyde; 1,1,1-Trichloroethane; 1,1-Dichloroethane; Chloroethane; Chloroethylene oxide; 2-Hydroxyethyl-CoM; 2-Chloro-2-hydroxyethyl-CoM

Name of this pathway: Chloroalkane and chloroalkene degradation - Bacillus sp. WP8
KEGG pathway bacw00625
Class: Metabolism > Xenobiotics biodegradation and metabolism

[Related pathways]
* Pyruvate metabolism; Glyoxylate and dicarboxylate metabolism; Methane metabolism
